One subsystem of 1912894.3 (emmamglass/ProbioticsAndWomensHealth), a genome-scale metabolic model of Bacteroides ovatus: 26 reactions and 53 genes.
The model file names no subsystems; reactions are grouped by the subsystem or pathway that their identifiers have in BiGG, VMH, KEGG or MetaCyc, so a group may be only a fragment of its pathway.
Gene identifiers with a prefix, such as boa:Bovatus_03870, appear to be sequence matches in KEGG and can belong to other species.

reaction | equation | compartment | EC | gene rule | PMID
Acetyl-Coa Synthetase | ATP + CoA + Acetate → Acetyl-CoA + PPi + AMP + H+ | cytosol | 6.2.1.1 | boa:Bovatus_03870 or rch:RUM_09930 | -
pyruvate synthase | Pyruvate + CoA + 2 Oxidizedferredoxin ⇌ CO2 + Acetyl-CoA + H+ + 2 Reducedferredoxin | cytosol | 1.2.7.-, 1.2.7.1 | bxy:BXY_15370 or bxy:BXY_14220 or boa:Bovatus_02921 or bxy:BXY_15350 or boa:Bovatus_02922 or phy:AJ81_02945 | -
Acetate--Coa Ligase (Adp-Forming) | ATP + CoA + Acetate ⇌ ADP + Phosphate + Acetyl-CoA | cytosol | 6.2.1.13 | ppac:PAP_05270 | -
2-Phospho-D-glycerate 2,3-phosphomutase | 3-Phosphoglycerate ⇌ 2-Phospho-D-glycerate | cytosol | 5.4.2.1, 5.4.2.11, 5.4.2.12 | boa:Bovatus_03554 or boa:Bovatus_02379 or btho:Btheta7330_01635 or boa:Bovatus_01714 | -
14-3-2-protein | 2-Phospho-D-glycerate ⇌ H2O + Phosphoenolpyruvate | cytosol | 4.2.1.11 | boa:Bovatus_04767 | -
Gtp:Oxaloacetate Carboxy-Lyase (Adding Gtp;Phosphoenolpyruvate-Forming) | Oxaloacetate + GTP ⇌ CO2 + GDP + Phosphoenolpyruvate | cytosol | 4.1.1.32 | tbz:BK011_03200 or tbm:BK010_04020 | -
ATP:oxaloacetate carboxy-lyase (transphosphorylating) | ATP + Oxaloacetate ⇌ ADP + CO2 + Phosphoenolpyruvate | cytosol | 4.1.1.49 | boa:Bovatus_02855 | -
ATP:pyruvate 2-O-phosphotransferase | ADP + Phosphoenolpyruvate + H+ ⇌ ATP + Pyruvate | cytosol | 2.7.1.40 | mlp:MLM_2537 or bxy:BXY_20210 | -
pyruvate dehydrogenase E1 component alpha subunit | Pyruvate + TPP + H+ → CO2 + 2-Hydroxyethyl-ThPP | cytosol | 1.2.4.1, 2.2.1.6, 4.1.1.1 | bxy:BXY_12260 or boa:Bovatus_02122 | -
Enzyme N6-(Dihydrolipoyl)Lysine:Nad+ Oxidoreductase; Dihydrolipoyl Dehydrogenase | Dihydrolipoamide-E + NAD ⇌ Enzyme N6-(lipoyl)lysine + NADH + H+ | cytosol | 1.8.1.4 | boa:Bovatus_00154 or psez:HME7025_01833 or bxy:BXY_23280 | -
Itp:Oxaloacetate Carboxy-Lyase (Adding Itp; Phosphoenolpyruvate-Forming) | Oxaloacetate + ITP → Phosphoenolpyruvate + CO2 + IDP | cytosol | 4.1.1.32 | tbz:BK011_03200 or tbm:BK010_04020 | -
Aldose 1-epimerase | D-Glucose ⇌ beta-D-Glucose | cytosol | 5.1.3.3 | bxy:BXY_15750 or poc:NCTC13071_00871 or boa:Bovatus_03656 or boa:Bovatus_00212 or synp:Syn7502_02178 or pdn:HMPREF9137_1999 | -
Glucokinase | ATP + beta-D-Glucose ⇌ ADP + H+ + beta-D-Glucose 6-phosphate | cytosol | 2.7.1.1, 2.7.1.2 | boa:Bovatus_02430 or boa:Bovatus_02170 or myl:C3E77_01360 or bxy:BXY_37610 or boa:Bovatus_02643 or bcy:Bcer98_2991 | -
Glucose-6-Phosphate Isomerase | D-glucose-6-phosphate ⇌ beta-D-Glucose 6-phosphate | cytosol | 5.1.3.15, 5.3.1.9 | boa:Bovatus_02188 | -
Glucose-6-Phosphate Isomerase | beta-D-Glucose 6-phosphate ⇌ D-fructose-6-phosphate | cytosol | 5.3.1.9 | boa:Bovatus_02188 | -
Alpha-D-Glucose-1-Phosphate Phosphohydrolase | H2O + Glucose-1-phosphate → Phosphate + ALPHA-D-GLUCOSE | cytosol | 3.1.3.10 | boa:Bovatus_02683 | -
ATP:alpha-D-glucose 6-phosphotransferase | ATP + ALPHA-D-GLUCOSE ⇌ ADP + H+ + 6-O-phosphonato-alpha-D-glucopyranose | cytosol | 2.7.1.1, 2.7.1.2 | boa:Bovatus_02430 or boa:Bovatus_02170 or myl:C3E77_01360 or bxy:BXY_37610 or boa:Bovatus_02643 or bcy:Bcer98_2991 | -
RXN-6182 | 6-O-phosphonato-alpha-D-glucopyranose ⇌ 6-O-phosphonato-beta-D-fructofuranose | cytosol | 5.3.1.9 | boa:Bovatus_02188 | -
6-phosphofructokinase | ATP + 6-O-phosphonato-beta-D-fructofuranose ⇌ ADP + H+ + 1,6-di-O-phosphonato-beta-D-fructofuranose | cytosol | 2.7.1.11 | boa:Bovatus_03488 or bxy:BXY_12410 or btho:Btheta7330_01638 | -
1,6-Diphosphofructose aldolase | 1,6-di-O-phosphonato-beta-D-fructofuranose ⇌ Glycerone-phosphate + Glyceraldehyde3-phosphate | cytosol | 4.1.2.13 | btho:Btheta7330_01634 or boa:Bovatus_01713 or bxy:BXY_46910 | -
Triosephosphate Isomerase | Glyceraldehyde3-phosphate ⇌ Glycerone-phosphate | cytosol | 5.3.1.1 | peo:AS203_08950 or boa:Bovatus_04046 | -
3-phosphoglyceraldehyde dehydrogenase | NAD + Phosphate + Glyceraldehyde3-phosphate ⇌ NADH + H+ + 1,3-Bisphospho-D-glycerate | cytosol | 1.2.1.12, 1.2.1.59 | boa:Bovatus_04530 | -
3-PGK | ATP + 3-Phosphoglycerate ⇌ 1,3-Bisphospho-D-glycerate + ADP | cytosol | 2.7.2.3 | bxy:BXY_46720 | -
D-fructose 1,6-diphosphatase | H2O + 1,6-di-O-phosphonato-beta-D-fructofuranose ⇌ Phosphate + 6-O-phosphonato-beta-D-fructofuranose | cytosol | 3.1.3.11 | boa:Bovatus_00349 | -
ALCOHOL-DEHYDROG-RXN | Ethanol + NAD ⇌ NADH + H+ + Acetaldehyde | cytosol | 1.1.1.1, 1.1.1.71 | bvu:BVU_0760 or bfr:BF1290 | -
Phosphoglucomutase | Glucose-1-phosphate ⇌ D-glucose-6-phosphate | cytosol | 5.4.2.2, 5.4.2.5 | salx:SALLE_v1c03860 or bxy:BXY_45690 | -

Subsystem: Glycolysis / Gluconeogenesis